dolichol and dolichyl phosphate biosynthesis in an organism or community that the file does not name
Subsystem of Prokaryote_Universal (emmamglass/reconstructor), a genome-scale metabolic model of an organism or community that the file does not name. It holds 5 reactions.
The model file names no subsystems; reactions are grouped by the subsystem or pathway that their identifiers have in BiGG, VMH, KEGG or MetaCyc, so a group may be only a fragment of its pathway.

1. (2E,6E)-farnesyl diphosphate di-trans,poly-cis-polyprenyl diphosphate synthase (rxn25952_c), EC 2.5.1.87
   13 Isopentenyldiphosphate + Farnesyldiphosphate -> 13 PPi + 13 H+ + di-trans, poly-cis-polyprenyl diphosphate (C80)  (cytosol)

2. RXN-9970 (rxn25953_c)
   H2O + di-trans, poly-cis-polyprenyl diphosphate (C80) -> PPi + H+ + di-trans, poly-cis-polyprenol (C35)  (cytosol)

3. RXN-9971 (rxn25954_c), EC 1.3.1.94
   NADPH + H+ + di-trans, poly-cis-polyprenol (C35) <-> NADP + 4-{alpha-[(2E,6E)-3,7,11-trimethyldodeca-2,6,10-trien-1-yl]poly[(2Z)-2-methylbut-2-ene-1,4-diyl]}-3-methylbutan-1-ol  (cytosol)

4. Dolichol Phosphokinase (rxn19636_c), EC 2.7.1.108
   CTP + 4-{alpha-[(2E,6E)-3,7,11-trimethyldodeca-2,6,10-trien-1-yl]poly[(2Z)-2-methylbut-2-ene-1,4-diyl]}-3-methylbutan-1-ol <-> H+ + CDP + C80 dolichol phosphate  (cytosol)

5. Dolichol Phosphokinase (rxn19637_c), EC 2.7.1.108
   CTP + 4-{alpha-[(2E,6E)-3,7,11-trimethyldodeca-2,6,10-trien-1-yl]poly[(2Z)-2-methylbut-2-ene-1,4-diyl]}-3-methylbutan-1-ol <-> H+ + CDP + C80 dolichol phosphate  (cytosol)